One subsystem of Lreu_draft_3_add_metacyc (Lactobacillus_reuteri_MM41A_GEM), a genome-scale metabolic model of Limosilactobacillus reuteri: 6 reactions and 17 genes.
The model file names no subsystems; reactions are grouped by the subsystem or pathway that their identifiers have in BiGG, VMH, KEGG or MetaCyc, so a group may be only a fragment of its pathway.

1. Acetate kinase, EC 2.7.2.1, 2.7.2.15
   Acetate + ATP ⇌ Acetyl phosphate + ADP  (cytosol)
   Genes: ((LLMG_RS11480_missing or MBLCLPDI_00611) or (b1849_missing or MBLCLPDI_00611 or b3115_missing)) or (MBLCLPDI_00611 or lp_0210_missing or lp_0310_missing)

2. Phosphotransacetylase, EC 2.3.1.8
   Acetyl-CoA + Phosphate ⇌ Acetyl phosphate + CoA  (cytosol)
   Genes: MBLCLPDI_00439 or b2458_missing

3. Alcohol dehydrogenase (ethanol), EC 1.1.1.1, 1.1.1.71
   Ethanol + NAD+ ⇌ Acetaldehyde + H+ + NADH  (cytosol)
   Genes: ((MBLCLPDI_01747 or MBLCLPDI_00350) or (MBLCLPDI_00350 or MBLCLPDI_01648)) or (MBLCLPDI_01747 or lp_1665_missing or MBLCLPDI_00350)

4. Acetaldehyde dehydrogenase (acetylating), EC 1.2.1.10
   Acetaldehyde + CoA + NAD+ ⇌ Acetyl-CoA + H+ + NADH  (cytosol)
   Genes: (b0351_missing or MBLCLPDI_00350) or (MBLCLPDI_00350 or lp_0329_missing)

5. Pyruvate formate lyase, EC 2.3.1.54
   CoA + Pyruvate ⇌ Acetyl-CoA + Formate  (cytosol)
   Genes: LLMG_RS03285 and LLMG_RS10005

6. D-lactate dehydrogenase, EC 1.1.1.28
   D-Lactate + NAD+ ⇌ H+ + NADH + Pyruvate  (cytosol)
   Genes: MBLCLPDI_01848

Genes: b0351_missing, MBLCLPDI_00350, lp_0329_missing, LLMG_RS11480_missing, MBLCLPDI_00611, b1849_missing, b3115_missing, lp_0210_missing, lp_0310_missing, MBLCLPDI_01747, MBLCLPDI_01648, lp_1665_missing, MBLCLPDI_01848, LLMG_RS03285, LLMG_RS10005, MBLCLPDI_00439, b2458_missing

Subsystem: Pyruvate metabolism